# Galactose metabolism - Mesorhizobium sp. INR15
KEGG pathway meir00052
Organism: Mesorhizobium sp. INR15 (Prokaryotes > Bacteria > Alphaproteobacteria > Hyphomicrobiales)
The steps and any description are KEGG's general ones. This genome's genes are matched to them by orthology.
Only part of this genome's gene assignments is listed here.
Class: Metabolism > Carbohydrate metabolism

[Reactions]
UDP-alpha-D-galactose <=> UDP-glucose. UDP-glucose <=> UDP-alpha-D-galactose (R00291, EC 5.1.3.2). Catalysed by UDP-glucose 4-epimerase: galE (GA829_32140).
D-Glucose 1-phosphate <=> alpha-D-Glucose 6-phosphate (R00959, EC 5.4.2.2). Catalysed by phosphoglucomutase: GA829_27755.

[Modules complete in this genome]
UDP-Galf biosynthesis, UDP-Glc => UDP-Galf (M01004)
